Butanoate metabolism in Salmonella bongori (strain ATCC 43975 / DSM 13772 / NCTC 12419)
Subsystem of Path2Models BMID000000140989, a genome-scale metabolic model of Salmonella bongori (strain ATCC 43975 / DSM 13772 / NCTC 12419). It holds 22 reactions and 44 genes.
The model assigns no subsystems; reactions are grouped by the KEGG pathway of their KEGG reaction, so a group may be only a fragment of its pathway. Arrows are two-way because the pipeline did not curate directions.

1. Butanoyl-CoA:oxygen 2-oxidoreductase (MNXR54960_i), EC 1.3.3.6, 1.3.8.1, 1.3.8.7, 1.3.99.-, 1.3.99.2, 1.3.99.3
   H(+) + crotonoyl-CoA(4-) + FADH2 ⇌ H(+) + butanoyl-CoA + FAD  (intracellular)
   Genes: fadE [SBG_0252]
   KEGG R01175

2. butanal:NAD+ oxidoreductase (CoA-acylating) (MNXR5687_i), EC 1.2.1.10, 1.2.1.57
   H(+) + NADH(2-) + butanoyl-CoA ⇌ butanal + CoA + NAD(+)  (intracellular)
   Genes: adhE [SBG_1611]
   KEGG R01172

3. R03544 (MNXR15352_i), EC 1.1.1.-
   H(+) + NADH(2-) + butanal ⇌ butan-1-ol + NAD(+)  (intracellular)
   Genes: SBG_RS07085 [SBG_1367] or SBG_RS09680 [SBG_1875]
   KEGG R03544

4. R03545 (MNXR5472_i), EC 1.1.1.-
   H(+) + butanal + NADPH ⇌ butan-1-ol + NADP(+)  (intracellular)
   Genes: SBG_RS07085 [SBG_1367] or SBG_RS09680 [SBG_1875] or MetaCyc_GJAH_1620_MONOMER
   KEGG R03545

5. Succinate-semialdehyde:NADP+ oxidoreductase (MNXR4910_i), EC 1.2.1.16, 1.2.1.79
   2 H(+) + succinate(2-) + NADPH ⇌ 4-oxobutanoate + H2O + NADP(+)  (intracellular)
   Genes: gabD [SBG_2416] or SBG_RS20630 [SBG_3935] or MetaCyc_GJAH_2430_MONOMER
   KEGG R00714

6. (S)-3-Hydroxybutanoyl-CoA:NADP+ oxidoreductase (MNXR5688_i), EC 1.1.1.157, 1.1.1.35
   H(+) + acetoacetyl-CoA(4-) + NADPH ⇌ (S)-3-hydroxybutanoyl-CoA(4-) + NADP(+)  (intracellular)
   Genes: fadJ [SBG_2167] or fadB [SBG_3514]
   KEGG R01976

7. (S)-3-Hydroxybutanoyl-CoA:NAD+ oxidoreductase (MNXR2899_i), EC 1.1.1.157, 1.1.1.211, 1.1.1.35
   H(+) + NADH(2-) + acetoacetyl-CoA(4-) ⇌ (S)-3-hydroxybutanoyl-CoA(4-) + NAD(+)  (intracellular)
   Genes: fadJ [SBG_2167] or fadB [SBG_3514]
   KEGG R01975

8. (S)-3-Hydroxybutanoyl-CoA hydro-lyase (MNXR1863_i), EC 4.2.1.-, 4.2.1.116, 4.2.1.17, 4.2.1.55
   H2O + crotonoyl-CoA(4-) ⇌ (S)-3-hydroxybutanoyl-CoA(4-)  (intracellular)
   Genes: fadJ [SBG_2167] or fadB [SBG_3514]
   KEGG R03026

9. (S)-3-Hydroxybutanoyl-CoA 3-epimerase (MNXR6494_i), EC 5.1.2.3
   (R)-3-hydroxybutanoyl-CoA(4-) ⇌ (S)-3-hydroxybutanoyl-CoA(4-)  (intracellular)
   Genes: fadJ [SBG_2167] or fadB [SBG_3514]
   KEGG R03276

10. Succinate-semialdehyde:NAD+ oxidoreductase (MNXR4909_i), EC 1.2.1.16, 1.2.1.24
   2 H(+) + NADH(2-) + succinate(2-) ⇌ 4-oxobutanoate + H2O + NAD(+)  (intracellular)
   Genes: gabD [SBG_2416] or SBG_RS20630 [SBG_3935]
   KEGG R00713

11. Butanoyl-CoA:(acceptor) 2,3-oxidoreductase (MNXR410_i), EC 1.3.1.44, 1.3.8.1, 1.3.99.2
   H(+) + NADH(2-) + crotonoyl-CoA(4-) ⇌ butanoyl-CoA + NAD(+)  (intracellular)
   Genes: fadE [SBG_0252]
   KEGG R01171

12. butanal:NADP+ oxidoreductase (CoA-acylating) (MNXR6304_i), EC 1.2.1.10, 1.2.1.57
   H(+) + butanoyl-CoA + NADPH ⇌ butanal + CoA + NADP(+)  (intracellular)
   Genes: MetaCyc_GJAH_1620_MONOMER
   KEGG R01173

13. Butanoyl-CoA:acetate CoA-transferase (MNXR980_i), EC 2.8.3.8
   acetyl-CoA(4-) + butyrate ⇌ butanoyl-CoA + acetate  (intracellular)
   KEGG R01179

14. 4-aminobutanoate:2-oxoglutarate aminotransferase (MNXR30569_i), EC 2.6.1.19
   4-oxobutanoate + L-glutamate ⇌ 4-aminobutanoate + 2-oxoglutarate  (intracellular)
   Genes: gabT [SBG_2417] or SBG_RS16415 [SBG_3159] or MetaCyc_GJAH_2431_MONOMER or MetaCyc_GJAH_3185_MONOMER
   KEGG R01648

15. 4-aminobutyrate transaminase (pyruvate dependent) (MNXR22781_i), EC 2.6.1.-, 2.6.1.96
   4-oxobutanoate + L-alanine zwitterion ⇌ 4-aminobutanoate + pyruvate  (intracellular)
   Genes: gabT [SBG_2417] or SBG_RS16415 [SBG_3159]
   KEGG R10178

16. L-glutamate 1-carboxy-lyase (4-aminobutanoate-forming) (MNXR31600_i), EC 4.1.1.15, 4.1.1.19
   H(+) + L-glutamate ⇌ CO(2) + 4-aminobutanoate  (intracellular)
   Genes: MetaCyc_GJAH_167_MONOMER
   KEGG R00261

17. pyruvate:pyruvate acetaldehydetransferase (decarboxylating) (MNXR392_i), EC 2.2.1.6, 4.1.3.18
   H(+) + 2 pyruvate ⇌ CO(2) + 2-acetyllactate  (intracellular)
   Genes: ilvI [SBG_0104] or ilvN [SBG_0105] or ilvN [SBG_3360] or ilvB [SBG_3361] or ilvG [SBG_3445] or ilvM [SBG_3446] or MetaCyc_GJAH_104_MONOMER or MetaCyc_GJAH_3383_MONOMER or MetaCyc_GJAH_3384_MONOMER or MetaCyc_GJAH_3473_MONOMER or MetaCyc_GJAH_3474_MONOMER or MetaCyc_GJAH_103_MONOMER
   KEGG R00006, R00226

18. pyruvate:ferredoxin 2-oxidoreductase (CoA-acetylating) (MNXR56605_i), EC 1.2.7.-, 1.2.7.1
   H(+) + CO(2) + reduced ferredoxin + acetyl-CoA(4-) ⇌ CoA + oxidized ferredoxin + pyruvate  (intracellular)
   Genes: aceE [SBG_0147] or aceF [SBG_0148] or lpdA [SBG_0149] or SBG_RS03825 [SBG_0729] or pflB [SBG_0827] or pflB [SBG_2878] or nifJ [SBG_1488]
   KEGG R01196

19. Acetyl-CoA:formate C-acetyltransferase (MNXR4175_i), EC 1.97.1.4, 2.3.1.54
   CoA + pyruvate ⇌ acetyl-CoA(4-) + formate  (intracellular)
   Genes: SBG_RS03825 [SBG_0729] or pflB [SBG_0827] or pflB [SBG_2878] or aceE [SBG_0147] or aceF [SBG_0148] or lpdA [SBG_0149] or MetaCyc_GJAH_846_MONOMER or MetaCyc_GJAH_2897_MONOMER or MetaCyc_GJAH_744_MONOMER
   KEGG R00212

20. Acetyl-CoA:acetyl-CoA C-acetyltransferase (MNXR341_i), EC 2.3.1.16, 2.3.1.9
   CoA + acetoacetyl-CoA(4-) ⇌ 2 acetyl-CoA(4-)  (intracellular)
   Genes: SBG_RS13525 [SBG_2624]
   KEGG R00238

21. Succinate:ubiquinone oxidoreductase (MNXR35686_i), EC 1.3.5.1
   succinate(2-) + Ubiquinone ⇌ Ubiquinol + fumarate(2-)  (intracellular)
   Genes: sdhC [SBG_0626] or sdhD [SBG_0627] or sdhA [SBG_0628] or sdhB [SBG_0629] or frdD [SBG_3789] or frdC [SBG_3790] or frdB [SBG_3791] or frdA [SBG_3792]
   KEGG R02164

22. (3R)-3-Hydroxybutanoyl-CoA hydro-lyase (MNXR154_i), EC 1.1.1.36, 4.2.1.55
   H2O + crotonoyl-CoA(4-) ⇌ (R)-3-hydroxybutanoyl-CoA(4-)  (intracellular)
   KEGG R03027